38323.36 (emmamglass/Bacterial_Pathogens_GENRE_Database): Porphyrin and chlorophyll metabolism
Organism: Bartonella henselae
22 reactions and 26 genes.
The model file names no subsystems; reactions are grouped by the subsystem or pathway that their identifiers have in BiGG, VMH, KEGG or MetaCyc, so a group may be only a fragment of its pathway.
Identifiers like nmv:NITMOv2_1596 are KEGG genes, often of other species, which seem to stand in for this genome's matching genes.

1. S-Adenosyl-L-Methionine:1-Precorrin-6Y C5,15-Methyltransferase (C-12-Decarboxylating) (rxn03491_c), EC 2.1.1.132
   Precorrin 6B + 2 S-Adenosyl-L-methionine ⇌ Precorrin 8 + CO2 + 2 S-Adenosyl-homocysteine + 2 H+  (cytosol)
   Genes: nmv:NITMOv2_1596

2. rxn07588 (rxn07588_c), EC 2.1.1.-, 2.1.1.132
   S-Adenosyl-L-methionine + Cobalt-precorrin 6B ⇌ Cobalt-precorrin 7 + S-Adenosyl-homocysteine + H+  (cytosol)
   Genes: mfc:BRM9_1092

3. Uroporphyrinogen Methyltransferase (rxn35413_c), EC 2.1.1.107
   UroporphyrinogenIII + 2 S-Adenosyl-L-methionine ⇌ 2 S-Adenosyl-homocysteine + H+ + Precorrin 2  (cytosol)
   Genes: clac:EG342_18140

4. S-Adenosyl-L-Methionine:Cobalt-Precorrin-5B (C1)-Methyltransferase (rxn07587_c), EC 2.1.1.195
   Cobalt-precorrin 5B + S-Adenosyl-L-methionine ⇌ Cobalt-precorrin 6 + S-Adenosyl-homocysteine + H+  (cytosol)
   Genes: fpa:FPR_29210 or pth:PTH_0951 or fpr:FP2_02770

5. Precorrin 5 <=> Precorrin 6X (rxn03534_c), EC 2.1.1.152
   Precorrin 5 + H2O + S-Adenosyl-L-methionine ⇌ Precorrin 6A + S-Adenosyl-homocysteine + Acetate + 2 H+  (cytosol)
   Genes: mbry:B1812_16085

6. S-Adenosyl-L-methionine:uroporphyrin-III C-methyltransferase (rxn02774_c), EC 1.3.1.76
   Precorrin 2 + NAD ⇌ Sirohydrochlorin + NADH + 2 H+  (cytosol)
   Genes: clac:EG342_18140

7. Sirohydrochlorin Ferrochelatase (rxn28987_c), EC 4.99.1.4
   Fe2+ + Sirohydrochlorin ⇌ Siroheme + 2 H+  (cytosol)
   Genes: clac:EG342_18140

8. Anaerobic Cobalt Chelatase (rxn37661_c), EC 4.99.1.3
   Co2+ + Sirohydrochlorin ⇌ Cobalt-precorrin 2 + 2 H+  (cytosol)
   Genes: kal:KALB_1452

9. Hydrogenobyrinic-Acid-A,C-Diamide:Cobalt Cobalt-Ligase (Adp-Forming) (rxn10476_c), EC 6.6.1.2
   Co2+ + Hydrogenobyrinate diamide + H2O + ATP ⇌ ADP + Phosphate + 5 H+ + Cob(II)yrinate diamide  (cytosol)
   Genes: bhe:BH15880 or shn:Shewana3_4201 or bhe:BH15890

10. cob(II)yrinic acid-a,c-diamide:FMN oxidoreductase (rxn11650_c), EC 1.16.8.1
   FMNH2 + 2 Cob(II)yrinate diamide ⇌ FMN + 2 Cob(I)yrinate diamide + 2 H+  (cytosol)
   Genes: bhn:PRJBM_00937

11. CobT (rxn38087_c), EC 2.4.2.21
   Dimethylbenzimidazole + Nicotinate ribonucleotide ⇌ alpha-Ribazole 5'-phosphate + H+ + Niacin  (cytosol)
   Genes: bhe:BH08100 or bpsa:BBU_1201 or haxi:HAALTHF_42550n

12. alpha-ribazole 5-phosphate phosphatase (rxn03150_c), EC 3.1.3.73
   H2O + alpha-Ribazole 5'-phosphate → alpha-Ribazole + Phosphate  (cytosol)
   Genes: kre:GWK63_00375

13. Coproporphyrinogen-Iii:S-Adenosyl-L-Methionine Oxidoreductase(Decarboxylating) (rxn32318_c), EC 1.3.98.3, 1.3.99.22
   CoproporphyrinogenIII + 2 S-Adenosyl-L-methionine ⇌ ProtoporphyrinogenIX + 2 CO2 + 2 L-Methionine + 2 5'-Deoxyadenosine  (cytosol)
   Genes: gfe:Gferi_02365 or shi:Shel_10300

14. HemG (rxn30422_c), EC 1.3.3.4
   3 O2 + 2 ProtoporphyrinogenIX ⇌ 6 H2O + 2 Protoporphyrin  (cytosol)

15. Magnesium-protoporphyrin IX chelatase (rxn38539_c), EC 6.6.1.1
   Mg + Protoporphyrin + H2O + ATP ⇌ Mg-protoporphyrin IX + ADP + Phosphate + 3 H+  (cytosol)
   Genes: mka:MK0192 or suam:BOO69_19460

16. Glutamate--Trna Ligase (rxn32256_c), EC 6.1.1.17, 6.1.1.24
   tRNA-Glu + ATP + L-Glutamate ⇌ L-Glutamyl-tRNA-Glu + PPi + AMP + H+  (cytosol)
   Genes: bhe:BH06390 or bhe:BH06460

17. Heme O Biosynthesis (rxn38143_c), EC 2.5.1.-
   Heme + H2O + Farnesyldiphosphate ⇌ PPi + H+ + hemeO  (cytosol)
   Genes: bhe:BH04400

18. rxn05121 (rxn05121_c)
   hemeO ⇌ hemeA  (cytosol)
   Genes: bhn:PRJBM_00741

19. (S)-4-Amino-5-oxopentanoate 4,5-aminomutase (rxn38136_c), EC 5.4.3.8
   L-Glutamate1-semialdehyde ⇌ 5-Aminolevulinate  (cytosol)
   Genes: nfa:NFA_14400

20. rxn11665 (rxn11665_c)
   Mg-Protoporphyrin IX 13-monomethyl ester + H2O + A ⇌ 13(1)-Hydroxy-Mg-protoporphyrin IX 13-monomethyl ester + AH2  (cytosol)
   Genes: cap:CLDAP_18650

21. rxn11666 (rxn11666_c)
   13(1)-Hydroxy-Mg-protoporphyrin IX 13-monomethyl ester + A ⇌ 13(1)-Oxo-Mg-protoporphyrin IX 13-monomethyl ester + AH2  (cytosol)
   Genes: cap:CLDAP_18650

22. rxn11667 (rxn11667_c)
   13(1)-Oxo-Mg-protoporphyrin IX 13-monomethyl ester + A ⇌ Divinylprotochlorophyllide + AH2  (cytosol)
   Genes: cap:CLDAP_18650

Genes: nmv:NITMOv2_1596, mka:MK0192, suam:BOO69_19460, bhn:PRJBM_00937, bhe:BH15880, shn:Shewana3_4201, bhe:BH15890, bhn:PRJBM_00741, bhe:BH08100, bpsa:BBU_1201, haxi:HAALTHF_42550n, mfc:BRM9_1092, gfe:Gferi_02365, shi:Shel_10300, clac:EG342_18140, kal:KALB_1452, fpa:FPR_29210, pth:PTH_0951, fpr:FP2_02770, bhe:BH06390, bhe:BH06460, bhe:BH04400, nfa:NFA_14400, kre:GWK63_00375, cap:CLDAP_18650, mbry:B1812_16085